Limosilactobacillus_vaginalis_MAG_01_testmultiplegenomes (TheMEMOLab/SalmonMicrobialGenomeAtlas_SMGA): Citric acid cycle
Organism: Limosilactobacillus vaginalis
4 reactions and 2 genes.

reaction | equation | compartment | EC | gene rule | PMID
fumarate reductase | Fumarate + Menaquinol 8 -> Menaquinone 8 + Succinate | cytosol | - | - | -
fumarate reductase | 2-Demethylmenaquinol 8 + Fumarate -> 2-Demethylmenaquinone 8 + Succinate | cytosol | 1.3.99.1 | - | -
Fumarase | Fumarate + H2O <-> L-malate | cytosol | 4.2.1.2 | Limosilactobacillus_vaginalis_MAG_01__testmultiplegenomes.RAST.CDS.494 | -
malic enzyme (NAD) | L-malate + NAD+ -> CO2 + NADH + Pyruvate | cytosol | 1.1.1.38, 1.1.1.39 | Limosilactobacillus_vaginalis_MAG_01__testmultiplegenomes.RAST.CDS.614 | -

Genes: Limosilactobacillus_vaginalis_MAG_01__testmultiplegenomes.RAST.CDS.494, Limosilactobacillus_vaginalis_MAG_01__testmultiplegenomes.RAST.CDS.614